# Cardiolipin Biosynthesis CL(i-16:0/i-16:0/i-16:0/19:0) (PW546460)

Organism: Mus musculus
Category: Metabolic
Propagated by homology from PW467384

## Description
Cardiolipin (CL) is an important component of the inner mitochondrial membrane where it constitutes about 20% of the total lipid composition. It is essential for the optimal function of numerous enzymes that are involved in mitochondrial energy metabolism (Wikipedia). Cardiolipin biosynthesis occurs mainly in the mitochondria, but there also exists an alternative synthesis route for CDP-diacylglycerol that takes place in the endoplasmic reticulum. This second route may supplement this pathway. All membrane-localized enzymes are coloured dark green in the image. First, dihydroxyacetone phosphate (or glycerone phosphate) from glycolysis is used by the cytosolic enzyme glycerol-3-phosphate dehydrogenase [NAD(+)] to synthesize sn-glycerol 3-phosphate. Second, the mitochondrial outer membrane enzyme glycerol-3-phosphate acyltransferase esterifies an acyl-group to the sn-1 position of sn-glycerol 3-phosphate to form 1-acyl-sn-glycerol 3-phosphate (lysophosphatidic acid or LPA). Third, the enzyme 1-acyl-sn-glycerol-3-phosphate acyltransferase converts LPA into phosphatidic acid (PA or 1,2-diacyl-sn-glycerol 3-phosphate) by esterifying an acyl-group to the sn-2 position of the glycerol backbone. PA is then transferred to the inner mitochondrial membrane to continue cardiolipin synthesis. Fourth, magnesium-dependent phosphatidate cytidylyltransferase catalyzes the conversion of PA into CDP-diacylglycerol. Fifth, CDP-diacylglycerol--glycerol-3-phosphate 3-phosphatidyltransferase synthesizes phosphatidylglycerophosphate (PGP). Sixth, phosphatidylglycerophosphatase and protein-tyrosine phosphatase dephosphorylates PGP to form phosphatidylglycerol (PG). Last, cardiolipin synthase catalyzes the synthesis of cardiolipin by transferring a phosphatidyl group from a second CDP-diacylglycerol to PG. It requires a divalent metal cation cofactor.

## Reactions among these elements
1. Dihydroxyacetone phosphate + NADH => Glycerol 3-phosphate + NAD; enzyme: Glycerol-3-phosphate dehydrogenase [NAD(+)], cytoplasmic (Gpd1)

## Proteins
Glycerol-3-phosphate dehydrogenase [NAD(+)], cytoplasmic (Gpd1, P13707); Glycerol-3-phosphate dehydrogenase [NAD(+)], cytoplasmic (Gpd1, Q5DTS5); 1-Acyl-sn-glycerol-3-phosphate acyltransferase epsilon (Agpat5, Q9D1E8); 1-acyl-sn-glycerol-3-phosphate acyltransferase epsilon (Agpat5, Q8CGN6); Phosphatidate cytidylyltransferase 2 (Cds2, Q99L43); Phosphatidate cytidylyltransferase 2 (Cds2, Q6NSU1); CDP-diacylglycerol--glycerol-3-phosphate 3-phosphatidyltransferase, mitochondrial (Pgs1, Q8BHF7); CDP-diacylglycerol--glycerol-3-phosphate 3-phosphatidyltransferase, mitochondrial (Pgs1, Q8R4R7); Phosphatidylglycerophosphatase and protein-tyrosine phosphatase 1 (Ptpmt1, Q66GT5); Phosphatidylglycerophosphatase and protein-tyrosine phosphatase 1 (Ptpmt1, Q9D622); Glycerol-3-phosphate acyltransferase; Cardiolipin synthase

## Genes in the diagram
Gpam, Crls1

## Metabolites
CDP-DG(i-16:0/i-16:0); Coenzyme A; Cytidine monophosphate; Cytidine triphosphate; Dihydroxyacetone phosphate; Glycerol 3-phosphate; Hydrogen Ion; Isohexadecanoyl-CoA; NAD; NADH; PG(16:0/16:0); Phosphate; Pyrophosphate; Water